Nucleotide interconversion in Blautia nov ERR1022426
Subsystem of AGORA2 Blautia nov ERR1022426, a genome-scale metabolic model of Blautia nov ERR1022426, version 2.01. It holds 44 reactions and 29 genes.

- AMP + ATP ⇌ 2 ADP in the cytosol. Adenylate Kinase (EC 2.7.4.3), encoded by ERR1022426.contigs.RAST.CDS.2161.
- ADPribose + H2O → AMP + 2 H+ + alpha-D-Ribose 5-phosphate in the cytosol. ADPribose Diphosphatase (EC 3.6.1.13), encoded by ERR1022426.contigs.RAST.CDS.1280.
- L-aspartate + GTP + IMP → N6-(1,2-Dicarboxyethyl)-AMP + GDP + 2 H+ + phosphate in the cytosol. Adenylosuccinate Synthase (EC 6.3.4.4), encoded by ERR1022426.contigs.RAST.CDS.1994.
- H2O + adenosine 3,5-bismonophosphate(4-) → AMP + phosphate in the cytosol. 3, 5-Bisphosphate Nucleotidase (EC 3.1.3.7, 3.1.3.97), no gene assigned.
- ATP + Cytidine → ADP + CMP + H+ in the cytosol. ATPcytidine 5-Phosphotransferase (EC 2.7.1.213, 2.7.1.48), encoded by ERR1022426.contigs.RAST.CDS.1258 or ERR1022426.contigs.RAST.CDS.2722.
- Cytidine + GTP → CMP + GDP + H+ in the cytosol. cytidine kinase (GTP) (EC 2.7.1.213, 2.7.1.48), encoded by ERR1022426.contigs.RAST.CDS.1258 or ERR1022426.contigs.RAST.CDS.2722.
- Cytidine + ITP(3-) → CMP + H+ + IDP(3-) in the cytosol. ITPcytidine 5-phosphotransferase (EC 2.7.4.14), encoded by ERR1022426.contigs.RAST.CDS.3008 or ERR1022426.contigs.RAST.CDS.1194 or ERR1022426.contigs.RAST.CDS.1544 or ERR1022426.contigs.RAST.CDS.1724 or ERR1022426.contigs.RAST.CDS.3562 or ERR1022426.contigs.RAST.CDS.1392.
- ATP + CMP ⇌ ADP + CDP in the cytosol. Cytidylate Kinase (CMP) (EC 2.7.4.14, 2.7.4.25), encoded by ERR1022426.contigs.RAST.CDS.1392 or ERR1022426.contigs.RAST.CDS.3562 or ERR1022426.contigs.RAST.CDS.1724 or ERR1022426.contigs.RAST.CDS.1544 or ERR1022426.contigs.RAST.CDS.1194 or ERR1022426.contigs.RAST.CDS.3008.
- ATP + dCMP ⇌ ADP + dCDP in the cytosol. Cytidylate Kinase (dCMP) (EC 2.7.4.13, 2.7.4.14, 2.7.4.25), encoded by ERR1022426.contigs.RAST.CDS.1724 or ERR1022426.contigs.RAST.CDS.1544 or ERR1022426.contigs.RAST.CDS.1392 or ERR1022426.contigs.RAST.CDS.3562 or ERR1022426.contigs.RAST.CDS.3008 or ERR1022426.contigs.RAST.CDS.1194.
- ATP + dGMP ⇌ ADP + dGDP in the cytosol. Deoxyguanylate Kinase (dGMP:ATP) (EC 2.7.4.12, 2.7.4.13, 2.7.4.8), encoded by ERR1022426.contigs.RAST.CDS.270 or ERR1022426.contigs.RAST.CDS.1228.
- Deoxyuridine + phosphate ⇌ 2-Deoxy-D-ribose 1-phosphate + uracil in the cytosol. Deoxyuridine Phosphorylase (EC 2.4.2.1, 2.4.2.2, 2.4.2.3, 2.4.2.4), encoded by ERR1022426.contigs.RAST.CDS.2934.
- H2O + IMP + NAD+ → H+ + NADH + Xanthosine 5-phosphate in the cytosol. IMP Dehydrogenase (EC 1.1.1.205), encoded by ERR1022426.contigs.RAST.CDS.932 or ERR1022426.contigs.RAST.CDS.3516.
- ATP + L-glutamine + H2O + Xanthosine 5-phosphate → AMP + L-glutamate + GMP + 2 H+ + Diphosphate in the cytosol. GMP Synthase (EC 6.3.5.2), encoded by ERR1022426.contigs.RAST.CDS.2431.
- ATP + GMP ⇌ ADP + GDP in the cytosol. Guanylate Kinase (GMP:ATP) (EC 2.7.4.8), encoded by ERR1022426.contigs.RAST.CDS.270 or ERR1022426.contigs.RAST.CDS.1228.
- dATP + GMP ⇌ dADP + GDP in the cytosol. guanylate kinase (GMPdATP) (EC 2.7.4.8), encoded by ERR1022426.contigs.RAST.CDS.1228 or ERR1022426.contigs.RAST.CDS.270.
- ATP + dAMP(2-) ⇌ ADP + dADP in the cytosol. ATP:AMP Phosphotransferase Ec:2.7.4.11, encoded by ERR1022426.contigs.RAST.CDS.2161.
- GMP + H2O → Guanosine + phosphate in the cytosol. 5-Nucleotidase (GMP) (EC 3.1.3.5), encoded by ERR1022426.contigs.RAST.CDS.2410.
- Guanosine + H2O → Guanine + D-ribose in the cytosol. Guanosine ribohydrolase (EC 3.2.2.1), encoded by ERR1022426.contigs.RAST.CDS.2876.
- H2O + Xanthosine 5-phosphate → phosphate + xanthosine in the cytosol. 5-Nucleotidase (XMP) (EC 3.1.3.5), encoded by ERR1022426.contigs.RAST.CDS.2410.
- phosphate + xanthosine ⇌ alpha-D-Ribose 1-phosphate + Xanthine in the cytosol. Purine-Nucleoside Phosphorylase (Xanthosine) (EC 2.4.2.-, 2.4.2.1), encoded by ERR1022426.contigs.RAST.CDS.2934.
- Adenosine + phosphate ⇌ Adenine + alpha-D-Ribose 1-phosphate in the cytosol. Purine-Nucleoside Phosphorylase (Adenosine) (EC 2.4.2.1), encoded by ERR1022426.contigs.RAST.CDS.2934.
- Adenine + H2O + H+ → Hypoxanthine + Ammonium in the cytosol. adenine deaminase (EC 3.5.4.2), encoded by ERR1022426.contigs.RAST.CDS.1710.
- H2O + Hypoxanthine + NAD+ → H+ + NADH + Xanthine in the cytosol. hypoxanthine dehydrogenase (EC 1.17.1.4), encoded by ERR1022426.contigs.RAST.CDS.755.
- H2O + xanthosine → D-ribose + Xanthine in the cytosol. Xanthosine hydrolase (EC 3.2.2.8), encoded by ERR1022426.contigs.RAST.CDS.2876.
- H2O + Inosine → Hypoxanthine + D-ribose in the cytosol. Inosine hydrolase (EC 3.2.2.8), encoded by ERR1022426.contigs.RAST.CDS.2876.
- ATP + GDP ⇌ ADP + GTP in the cytosol. Nucleoside-Diphosphate Kinase (ATP:GDP) (EC 2.7.4.6), no gene assigned.
- ATP + UDP ⇌ ADP + UTP in the cytosol. Nucleoside-Diphosphate Kinase (ATP:UDP) (EC 2.7.4.6), no gene assigned.
- ATP + Ammonium + UTP → ADP + CTP + 2 H+ + phosphate in the cytosol. CTP Synthase (NH3) (EC 6.3.4.2), encoded by ERR1022426.contigs.RAST.CDS.2704.
- CTP + Reduced thioredoxin → dCTP + H2O + Oxidized thioredoxin in the cytosol. ribonucleoside-triphosphate reductase (CTP) (EC 1.17.4.2), encoded by ERR1022426.contigs.RAST.CDS.3495 or ERR1022426.contigs.RAST.CDS.3519.
- Cytidine + UTP → CMP + H+ + UDP in the cytosol. UTPcytidine 5-phosphotransferase (EC 2.7.1.48), encoded by ERR1022426.contigs.RAST.CDS.1258 or ERR1022426.contigs.RAST.CDS.2722.
- Reduced thioredoxin + UTP → dUTP + H2O + Oxidized thioredoxin in the cytosol. ribonucleoside-triphosphate reductase (UTP) (EC 1.17.4.2), encoded by ERR1022426.contigs.RAST.CDS.3495 or ERR1022426.contigs.RAST.CDS.3519.
- dAMP(2-) + H2O → 2-deoxyadenosine + phosphate in the cytosol. 5-Nucleotidase (dAMP) (EC 3.1.3.5, 3.1.3.89), encoded by ERR1022426.contigs.RAST.CDS.2410.
- 2-deoxyadenosine + H2O + H+ → Deoxyinosine + Ammonium in the cytosol. Deoxyadenosine Deaminase (EC 3.5.4.4), encoded by ERR1022426.contigs.RAST.CDS.1785.
- AMP + H2O → Adenosine + phosphate in the cytosol. 5-Nucleotidase (AMP) (EC 3.1.3.5), encoded by ERR1022426.contigs.RAST.CDS.2410.
- dGMP + H2O → Deoxyguanosine + phosphate in the cytosol. 5-Nucleotidase (dGMP) (EC 3.1.3.5, 3.1.3.89), encoded by ERR1022426.contigs.RAST.CDS.2410.
- ATP + Reduced thioredoxin → dATP + H2O + Oxidized thioredoxin in the cytosol. ribonucleoside-triphosphate reductase (ATP) (EC 1.17.4.2), encoded by ERR1022426.contigs.RAST.CDS.3495 or ERR1022426.contigs.RAST.CDS.3519.
- GTP + Reduced thioredoxin → dGTP + H2O + Oxidized thioredoxin in the cytosol. ribonucleoside-triphosphate reductase (GTP) (EC 1.17.4.2), encoded by ERR1022426.contigs.RAST.CDS.3519 or ERR1022426.contigs.RAST.CDS.3495.
- dGTP + H2O → Deoxyguanosine + triphosphate(5-) in the cytosol. Nucleoside triphosphate tripolyhydrolase (EC 3.1.5.1), encoded by ERR1022426.contigs.RAST.CDS.2717.
- AMP + triphosphate(5-) ⇌ ADP + Diphosphate in the cytosol. adenylate kinase (Inorganic triphosphate) (EC 2.7.4.3), encoded by ERR1022426.contigs.RAST.CDS.2161.
- ATP + H+ + sulfate → 5-adenylyl sulfate(2-) + Diphosphate in the cytosol. Sulfate Adenylyltransferase (EC 2.7.7.4), encoded by ERR1022426.contigs.RAST.CDS.1955 or ERR1022426.contigs.RAST.CDS.1956.
- dUMP + 5,10-Methylenetetrahydrofolate → 7,8-Dihydrofolate + dTMP in the cytosol. Thymidylate Synthase (EC 2.1.1.45), encoded by ERR1022426.contigs.RAST.CDS.915.
- ATP + dTMP → ADP + dTDP in the cytosol. DTMP Kinase (EC 2.7.4.12, 2.7.4.13, 2.7.4.9), no gene assigned.
- ATP + dTDP ⇌ ADP + dTTP in the cytosol. Nucleoside-Diphosphate Kinase (ATP:dTDP) (EC 2.7.4.6), no gene assigned.
- ATP + UMP ⇌ ADP + UDP in the cytosol. UMP Kinase (EC 2.7.4.14, 2.7.4.22, 2.7.4.4), no gene assigned.